pentose phosphate pathway (non-oxidative branch) in an organism or community that the file does not name
Subsystem of output_orthofinder_from_ec042 (PaulineGHG/aucomana), a genome-scale metabolic model of an organism or community that the file does not name. It holds 5 reactions and 6 genes.

reaction | equation | compartment | EC | gene rule | PMID
transketolase 2 | D-sedoheptulose 7-phosphate + D-glyceraldehyde 3-phosphate ⇌ D-ribose 5-phosphate + D-xylulose 5-phosphate | cytosol | - | (SF2507) or (SF2925) | -
ribose 5-phosphate isomerase A | D-ribose 5-phosphate ⇌ D-ribulose 5-phosphate | cytosol | - | SF2899 | -
ribulose-phosphate 3-epimerase | D-ribulose 5-phosphate ⇌ D-xylulose 5-phosphate | cytosol | - | SF3404 | -
transketolase 2 | D-erythrose 4-phosphate + D-xylulose 5-phosphate ⇌ β-D-fructofuranose 6-phosphate + D-glyceraldehyde 3-phosphate | cytosol | - | (SF2507) or (SF2925) | -
transaldolase A | D-sedoheptulose 7-phosphate + D-glyceraldehyde 3-phosphate ⇌ β-D-fructofuranose 6-phosphate + D-erythrose 4-phosphate | cytosol | - | (SF2506) or (SF0009) | -